methylerythritol phosphate pathway II in an organism or community that the file does not name
Subsystem of L_lactis_3A (DriesClose/Validation-PaRMMoSaHN), a genome-scale metabolic model of an organism or community that the file does not name. It holds 3 reactions and 3 genes.

1. Isopentenyl-diphosphate delta3-delta2-isomerase (rxn00830_c0), EC 5.3.3.2
   Isopentenyldiphosphate ⇌ DMAPP  (cytosol)
   Genes: EABAIN_02240
   KEGG R01123; MetaNetX MNXR100796

2. 1-Deoxy-D-xylulose-5-phosphate pyruvate-lyase (carboxylating) (rxn03909_c0), EC 2.2.1.7, 4.1.3.37
   H+ + Pyruvate + Glyceraldehyde3-phosphate → CO2 + 1-deoxy-D-xylulose5-phosphate  (cytosol)
   Genes: EABAIN_07625 or EABAIN_09025
   KEGG R05636; MetaNetX MNXR97831

3. Isopentenyl phosphate isomerase (rxn13773_c0), EC 5.3.3.2
   Isopentenyl phosphate ⇌ DMAP  (cytosol)
   Genes: EABAIN_02240

Genes: EABAIN_02240, EABAIN_07625, EABAIN_09025